A KEGG organism pathway
Organism: Rhizobium sp. SRDI969 (Prokaryotes > Bacteria > Alphaproteobacteria > Rhizobium)
Projected from a reference pathway through KEGG orthologs, so not all of it need apply to this organism.
Only part of this genome's gene assignments is listed here.

Reactions
- Succinate + Quinone => Fumarate + Hydroquinone. Quinone + Succinate <=> Hydroquinone + Fumarate (R02164, EC 1.3.5.1). Catalysed by succinate dehydrogenase flavoprotein subunit: sdhA (N2A41_20960); succinate dehydrogenase membrane anchor subunit: sdhD (N2A41_20965).
- Ubiquinone + NADH + H+ => Ubiquinol + NAD+. Ubiquinone + NADH + H+ + 4 H+ <=> Ubiquinol + NAD+ + 4 H+ (R11945, EC 7.1.1.2). Catalysed by NADH-quinone oxidoreductase subunit B: N2A41_07350; NADH-quinone oxidoreductase subunit F: nuoF (N2A41_07380), nuoF (N2A41_17425); NADH-quinone oxidoreductase subunit G: nuoG (N2A41_17430); NADH-quinone oxidoreductase subunit H: nuoH (N2A41_07395), nuoH (N2A41_17445); NADH-quinone oxidoreductase subunit K: nuoK (N2A41_07410), nuoK (N2A41_17370); NADH-quinone oxidoreductase subunit L: nuoL (N2A41_07415); NADH-quinone oxidoreductase subunit M: N2A41_17390.

Other genes on the map
- ccoO (N2A41_16135): cytochrome c oxidase cbb3-type subunit II [K00405]
- ccoO (N2A41_19345): cytochrome c oxidase cbb3-type subunit II [K00405]
- ccoP (N2A41_16125): cytochrome c oxidase cbb3-type subunit III [K00406]
- ccoP (N2A41_19335): cytochrome c oxidase cbb3-type subunit III [K00406]
- atpA (N2A41_20835): F-type H+/Na+-transporting ATPase subunit alpha [K02111; EC 7.1.2.2, 7.2.2.1]
- atpD (N2A41_20825): F-type H+/Na+-transporting ATPase subunit beta [K02112; EC 7.1.2.2, 7.2.2.1]
- N2A41_20815: F0F1 ATP synthase subunit epsilon [K02114]
- ctaD (N2A41_03330): cytochrome c oxidase subunit I [K02274; EC 7.1.1.9]
- ctaD (N2A41_12970): cytochrome c oxidase subunit I [K02274; EC 7.1.1.9]
- cyoB (N2A41_29840): cytochrome o ubiquinol oxidase subunit I [K02298; EC 7.1.1.3]
- cyoD (N2A41_29830): cytochrome o ubiquinol oxidase subunit IV [K02300]
- ppk2 (N2A41_00850): polyphosphate kinase [K22468; EC 2.7.4.34]
- ppk2 (N2A41_12070): polyphosphate kinase [K22468; EC 2.7.4.34]
- ppk2 (N2A41_33160): polyphosphate kinase [K22468; EC 2.7.4.34]

The pathway described above: Oxidative phosphorylation - Rhizobium sp. SRDI969
KEGG pathway rhis00190
Class: Metabolism > Energy metabolism

Modules complete in this genome
- Cytochrome c oxidase, cbb3-type (M00156)
- NADH:quinone oxidoreductase, prokaryotes (M00144)
- Succinate dehydrogenase, prokaryotes (M00149)
- Cytochrome c oxidase, prokaryotes (M00155)
- F-type ATPase, prokaryotes and chloroplasts (M00157)
